Butanoate metabolism in an organism or community that the file does not name
Subsystem of gapfilled_cpd00345_c0 (C-CoMP-STC/GEM-mit1002), a genome-scale metabolic model of an organism or community that the file does not name. It holds 9 reactions and 7 genes.
The model file names no subsystems; reactions are grouped by the subsystem or pathway that their identifiers have in BiGG, VMH, KEGG or MetaCyc, so a group may be only a fragment of its pathway.

reaction | equation | compartment | EC | gene rule | PMID
rxn00988_c0: Acetoacetate:CoA ligase (AMP-forming) | ATP + CoA + Acetoacetate → PPi + AMP + H+ + Acetoacetyl-CoA | cytosol | 6.2.1.16 | 2502 or 3251 or 2279 or 2454 or 744 or 2455 or 781 | -
rxn01201_c0: 4-Hydroxybutanoate:NAD+ oxidoreductase | NAD + 4-Hydroxybutanoate ⇌ NADH + H+ + 4-Oxobutanoate | cytosol | 1.1.1.61, 1.2.1.16 | - | -
rxn16141_c0: 4-hydroxybutanoate:NADP+ oxidoreductase | NADP + 4-Hydroxybutanoate ⇌ NADPH + H+ + 4-Oxobutanoate | cytosol | 1.1.1.-, 1.1.1.co, 1.2.1.16 | - | -
rxn00869_c0: butanal:NAD+ oxidoreductase (CoA-acylating) | NAD + CoA + Butanal ⇌ NADH + H+ + Butyryl-CoA | cytosol | 1.2.1.10, 1.2.1.57, 1.2.1.87 | - | -
rxn00875_c0: Butanoyl-CoA:acetate CoA-transferase | Acetate + Butyryl-CoA ⇌ Acetyl-CoA + Butyrate | cytosol | 2.8.3.8 | - | -
rxn03641_c0: acetyl-CoA: 4-hydroxybutanoate CoA transferase | Acetyl-CoA + 4-Hydroxybutanoate ⇌ Acetate + 4-Hydroxybutyryl-CoA | cytosol | 2.8.3.- | - | -
rxn02810_c0: (E)-Glutaconate CoA-transferase | Acetyl-CoA + 2-Hydroxyglutarate ⇌ Acetate + 2-Hydroxyglutaryl-CoA | cytosol | 2.8.3.12 | - | -
rxn00873_c0: Butanoate:CoA ligase (AMP-forming) | ATP + CoA + Butyrate → PPi + AMP + H+ + Butyryl-CoA | cytosol | 6.2.1.2, 6.2.1.3 | - | -
rxn00871_c0: butanoyl-CoA:phosphate butanoyltransferase | Phosphate + Butyryl-CoA ⇌ CoA + Butanoylphosphate | cytosol | 2.3.1.19 | - | -